KBase model GCF_000143845.1: Arginine and proline metabolism
Organism: Olsenella uli DSM 7084
10 reactions and 6 genes.
The model file names no subsystems; reactions are grouped by the subsystem or pathway that their identifiers have in BiGG, VMH, KEGG or MetaCyc, so a group may be only a fragment of its pathway.

- ATP + L-Glutamate <-> ADP + L-Glutamyl 5-phosphate in the cytosol. ATP:L-glutamate 5-phosphotransferase (EC 2.7.2.11), encoded by proB [OLSU_RS04330]. KEGG R00239.
- NADPH + H+ + L-Glutamyl 5-phosphate -> NADP + Phosphate + L-Glutamate5-semialdehyde in the cytosol. L-glutamate-5-semialdehyde:NADP+ 5-oxidoreductase (phosphorylating) (EC 1.2.1.41), encoded by OLSU_RS01830. KEGG R03313.
- L-Glutamate5-semialdehyde -> H2O + H+ + 1-Pyrroline-5-carboxylate in the cytosol. L-glutamate 5-semialdehyde dehydratase (spontaneous), no gene assigned. KEGG R03314.
- NADP + L-Proline <-> NADPH + 2 H+ + 1-Pyrroline-5-carboxylate in the cytosol. L-Proline:NADP+ 5-oxidoreductase (EC 1.5.1.2), encoded by proC [OLSU_RS05475]. KEGG R01251.
- NAD + L-Proline <-> NADH + 2 H+ + 1-Pyrroline-5-carboxylate in the cytosol. L-Proline:NAD+ 5-oxidoreductase (EC 1.5.1.2), encoded by proC [OLSU_RS05475]. KEGG R01248.
- L-Glutamate + L-Glutamate5-semialdehyde -> 2-Oxoglutarate + Ornithine in the cytosol. L-Ornithine:2-oxo-acid aminotransferase (EC 2.6.1.13), no gene assigned. KEGG R00667.
- Ornithine + Carbamoylphosphate -> Phosphate + H+ + Citrulline in the cytosol. Carbamoyl-phosphate:L-ornithine carbamoyltransferase (EC 2.1.3.3), encoded by argF [OLSU_RS04175]. KEGG R01398.
- Ornithine + H+ -> CO2 + Putrescine in the cytosol. L-ornithine carboxy-lyase (putrescine-forming) (EC 4.1.1.17), no gene assigned. KEGG R00670.
- H2O + L-Arginine -> NH3 + Citrulline in the cytosol. L-Arginine iminohydrolase (EC 3.5.3.6), encoded by arcA [OLSU_RS04170]. KEGG R00552.
- H2O + Agmatine -> NH3 + N-Carbamoylputrescine in the cytosol. Agmatine iminohydrolase (EC 3.5.3.12), encoded by OLSU_RS08730. KEGG R01416.

Genes: proB, arcA, proC, OLSU_RS01830, OLSU_RS08730, argF